Glycine, serine, alanine, and threonine metabolism in Salmonella enterica subsp enterica serovar Enteritidis str CDC 2010K 0956
Subsystem of AGORA2 Salmonella enterica subsp enterica serovar Enteritidis str CDC 2010K 0956, a genome-scale metabolic model of Salmonella enterica subsp enterica serovar Enteritidis str CDC 2010K 0956, version 2.01. It holds 18 reactions and 24 genes.

- L-aspartate + ATP -> 4-Phospho-L-aspartate + ADP in the cytosol. aspartate kinase, irreversible, encoded by 886723.3.2013.peg or 886723.3.3525.peg or 886723.3.901.peg.
- L-Aspartate 4-semialdehyde + NADP+ + phosphate <-> 4-Phospho-L-aspartate + H+ + NADPH in the cytosol. aspartate-semialdehyde dehydrogenase (EC 1.2.1.11), encoded by 886723.3.2669_2.peg.
- Choline sulfate + H2O -> Choline + H+ + sulfate in the cytosol. Choline sulfate sulfohydrolase (EC 3.1.6.6), encoded by SEEE0956_RS46290.
- L-homoserine + NAD+ <-> L-Aspartate 4-semialdehyde + H+ + NADH in the cytosol. homoserine dehydrogenase (NADH) (EC 1.1.1.3), encoded by 886723.3.2013_1.peg or 886723.3.3525_1.peg.
- L-homoserine + NADP+ <-> L-Aspartate 4-semialdehyde + H+ + NADPH in the cytosol. homoserine dehydrogenase (NADPH) (EC 1.1.1.3), encoded by 886723.3.2013.peg or 886723.3.3525.peg.
- ATP + L-homoserine -> ADP + H+ + O-phosphonato-L-homoserine(2-) in the cytosol. homoserine kinase (EC 2.7.1.39), encoded by 886723.3.3524_6.peg.
- H2O + O-phosphonato-L-homoserine(2-) -> phosphate + L-threonine in the cytosol. Threonine Synthase (EC 4.2.3.1), encoded by 886723.3.3523.peg.
- L-threonine -> Acetaldehyde + Glycine in the cytosol. Threonine aldolase, encoded by 886723.3.2251.peg.
- Glycine + H+ + Lipoylprotein -> S-Aminomethyldihydrolipoylprotein + CO2 in the cytosol. glycine-cleavage complex (EC 1.4.4.2), encoded by SEEE0956_RS28065.
- S-Aminomethyldihydrolipoylprotein + 5,6,7,8-Tetrahydrofolate -> Dihydrolipolprotein + 5,10-Methylenetetrahydrofolate + Ammonium in the cytosol. glycine cleavage complex (EC 2.1.2.10), encoded by SEEE0956_RS28075 and SEEE0956_RS28070.
- Dihydrolipolprotein + NAD+ -> H+ + Lipoylprotein + NADH in the cytosol. glycine-cleavage complex (EC 1.8.1.4), encoded by (SEEE0956_RS28065 and SEEE0956_RS28070) or unknown genes and SEEE0956_RS28070).
- L-serine + 5,6,7,8-Tetrahydrofolate <-> Glycine + H2O + 5,10-Methylenetetrahydrofolate in the cytosol. Glycine Hydroxymethyltransferase, Reversible (EC 2.1.2.1), encoded by 886723.3.2018.peg or 886723.3.3051.peg.
- Acetyl-CoA + Glycine -> L-2-amino-3-oxobutanoic acid + CoA in the cytosol. glycine C-acetyltransferase irreversible, encoded by 886723.3.2505_4.peg.
- NAD+ + L-threonine -> L-2-amino-3-oxobutanoic acid + H+ + NADH in the cytosol. L-threonine dehydrogenase (EC 1.1.1.103), encoded by 886723.3.2504.peg.
- L-threonine -> 2-Oxobutanoate + Ammonium in the cytosol. L-Threonine Deaminase (EC 4.3.1.19), encoded by 886723.3.1075_2.peg or 886723.3.115_3.peg.
- 3-phosphonatooxypyruvate(3-) + L-glutamate -> 2-Oxoglutarate + O-Phospho-L-serine in the cytosol. Phosphoserine Transaminase (EC 2.6.1.52), encoded by 886723.3.2211_2.peg.
- H2O + O-Phospho-L-serine -> phosphate + L-serine in the cytosol. Phosphoserine Phosphatase (L-Serine) (EC 3.1.3.3), encoded by 886723.3.3548_4.peg or 886723.3.3549_4.peg or 886723.3.4456_4.peg.
- D-serine -> Ammonium + Pyruvate in the cytosol. d_Serine deaminase (EC 4.3.1.18), encoded by SEEE0956_RS36455.